One subsystem of Pseudomonas_E_iridis_S13_bc10_testmultiplegenomes (TheMEMOLab/SalmonMicrobialGenomeAtlas_SMGA), a genome-scale metabolic model of an organism or community that the file does not name: 9 reactions and 6 genes.
The model file names no subsystems; reactions are grouped by the subsystem or pathway that their identifiers have in BiGG, VMH, KEGG or MetaCyc, so a group may be only a fragment of its pathway.

1. ATP thiamine diphosphotransferase, EC 2.7.6.2
   ATP + Thiamin → H+ + Thiamine diphosphate + AMP  (cytosol)
   Genes: unknown gene

2. ATP 4 amino 5 hydroxymethyl 2 methylpyrimidine 5 phosphotransferase, EC 2.7.1.49
   ATP + 4-Amino-5-hydroxymethyl-2-methylpyrimidine → H+ + ADP + 4-Amino-2-methyl-5-phosphomethylpyrimidine  (cytosol)
   Genes: Pseudomonas_E_iridis_S13_bc10__testmultiplegenomes.RAST.CDS.5320

3. ATP 4 amino 2 methyl 5 phosphomethylpyrimidine phosphotransferase, EC 2.7.4.7
   ATP + H+ + 4-Amino-2-methyl-5-phosphomethylpyrimidine → ADP + 2-Methyl-4-amino-5-hydroxymethylpyrimidine diphosphate  (cytosol)
   Genes: Pseudomonas_E_iridis_S13_bc10__testmultiplegenomes.RAST.CDS.5320

4. 2 methyl 4 amino 5 hydroxymethylpyrimidine diphosphate 4 methyl 5 2 phosphoethyl thiazole 2 methyl 4 aminopyridine 5 methenyltransferase, EC 2.5.1.3
   4-Methyl-5-(2-phosphoethyl)-thiazole + 2-Methyl-4-amino-5-hydroxymethylpyrimidine diphosphate → Diphosphate + Thiamin monophosphate  (cytosol)
   Genes: Pseudomonas_E_iridis_S13_bc10__testmultiplegenomes.RAST.CDS.5319

5. ATP thiamin phosphate phosphotransferase, EC 2.7.4.16
   ATP + H+ + Thiamin monophosphate → ADP + Thiamine diphosphate  (cytosol)
   Genes: Pseudomonas_E_iridis_S13_bc10__testmultiplegenomes.RAST.CDS.5246

6. thiamine phosphate diphosphorylase, EC 2.5.1.3
   2 H+ + 2-Methyl-4-amino-5-hydroxymethylpyrimidine diphosphate + 2-(2-Carboxy-4-methylthiazol-5-yl)ethyl phosphate → Diphosphate + CO2 + Thiamin monophosphate  (cytosol)
   Genes: Pseudomonas_E_iridis_S13_bc10__testmultiplegenomes.RAST.CDS.5319

7. thiC gene name, EC 4.1.99.17
   S-Adenosyl-L-methionine + 5-amino-1-(5-phospho-D-ribosyl)imidazole ⇌ H+ + L-Methionine + Formate + 4-Amino-2-methyl-5-phosphomethylpyrimidine + 5'-Deoxyadenosine + Carbon monoxide  (cytosol)
   Genes: Pseudomonas_E_iridis_S13_bc10__testmultiplegenomes.RAST.CDS.3970

8. 1 Deoxy D xylulose 5 phosphate pyruvate lyase carboxylating, EC 2.2.1.7
   H+ + Pyruvate + Glyceraldehyde 3-phosphate → CO2 + 1-deoxy-D-xylulose 5-phosphate  (cytosol)
   Genes: Pseudomonas_E_iridis_S13_bc10__testmultiplegenomes.RAST.CDS.5253

9. glycine oxidase, EC 1.4.3.19
   O2 + Glycine → Hydrogen peroxide + imogly  (cytosol)
   Genes: Pseudomonas_E_iridis_S13_bc10__testmultiplegenomes.RAST.CDS.5436

Genes: Pseudomonas_E_iridis_S13_bc10__testmultiplegenomes.RAST.CDS.5246, Pseudomonas_E_iridis_S13_bc10__testmultiplegenomes.RAST.CDS.5319, Pseudomonas_E_iridis_S13_bc10__testmultiplegenomes.RAST.CDS.5320, Pseudomonas_E_iridis_S13_bc10__testmultiplegenomes.RAST.CDS.5253, Pseudomonas_E_iridis_S13_bc10__testmultiplegenomes.RAST.CDS.3970, Pseudomonas_E_iridis_S13_bc10__testmultiplegenomes.RAST.CDS.5436

Subsystem: Thiamine metabolism